# Biosynthesis of cofactors - Citrobacter rodentium (part 1 of 2)
KEGG pathway cro01240
Organism: Citrobacter rodentium (Prokaryotes > Bacteria > Enterobacteria > Citrobacter)
Derived from the reference map by orthology, which does not show that the pathway is active here.
Class: Pathway map

[Heme biosynthesis, plants and bacteria, glutamate => heme (module M00121, complete in this genome)]
Step 1: L-Glutamate => L-Glutamyl-tRNA(Glu). tRNA(Glu) + L-Glutamate + ATP <=> L-Glutamyl-tRNA(Glu) + Diphosphate + AMP (R05578, EC 6.1.1.17). Catalysed by glutamyl-tRNA synthetase: gltX (ROD_28181).
Step 2: L-Glutamyl-tRNA(Glu) => (S)-4-Amino-5-oxopentanoate. L-Glutamyl-tRNA(Glu) + NADPH + H+ <=> (S)-4-Amino-5-oxopentanoate + tRNA(Glu) + NADP+ (R04109, EC 1.2.1.70). Catalysed by glutamyl-tRNA reductase: hemA (ROD_18031).
Step 3: (S)-4-Amino-5-oxopentanoate => 5-Aminolevulinate. 5-Aminolevulinate <=> (S)-4-Amino-5-oxopentanoate (R02272, EC 5.4.3.8). Catalysed by glutamate-1-semialdehyde 2,1-aminomutase: hemL (ROD_01581).
Step 4: 5-Aminolevulinate => Porphobilinogen. 2 5-Aminolevulinate <=> Porphobilinogen + 2 H2O (R00036, EC 4.2.1.24). Catalysed by porphobilinogen synthase: hemB (ROD_04141).
Step 5: Porphobilinogen => Hydroxymethylbilane. 4 Porphobilinogen + H2O <=> Hydroxymethylbilane + 4 Ammonia (R00084, EC 2.5.1.61). Catalysed by hydroxymethylbilane synthase: hemC (ROD_39461).
Step 6: Hydroxymethylbilane => Uroporphyrinogen III. Hydroxymethylbilane <=> Uroporphyrinogen III + H2O (R03165, EC 4.2.1.75). Catalysed by uroporphyrinogen-III synthase: hemD (ROD_39471).
Step 7: Uroporphyrinogen III => Coproporphyrinogen III. Uroporphyrinogen III <=> Coproporphyrinogen III + 4 CO2 (R03197, EC 4.1.1.37). Catalysed by uroporphyrinogen decarboxylase: hemE (ROD_37551).
Step 8: Coproporphyrinogen III => Protoporphyrinogen IX. Coproporphyrinogen III + Oxygen <=> Protoporphyrinogen IX + 2 CO2 + 2 H2O (R03220, EC 1.3.3.3). Catalysed by coproporphyrinogen III oxidase: hemF (ROD_23931). Alternatively: Coproporphyrinogen III + 2 S-Adenosyl-L-methionine <=> Protoporphyrinogen IX + 2 CO2 + 2 L-Methionine + 2 5'-Deoxyadenosine (R06895, EC 1.3.98.3). Catalysed by oxygen-independent coproporphyrinogen III oxidase: hemN (ROD_38941).
Step 9: Protoporphyrinogen IX => Protoporphyrin. Protoporphyrinogen IX + 3 Quinone <=> Protoporphyrin + 3 Hydroquinone (R09489, EC 1.3.5.3). Catalysed by menaquinone-dependent protoporphyrinogen oxidase: hemG (ROD_39051).
Step 10: Protoporphyrin => Heme. Protoporphyrin + Fe2+ <=> Heme + 2 H+ (R00310, EC 4.98.1.1). Catalysed by protoporphyrin/coproporphyrin ferrochelatase: hemH (ROD_05331).

[Cobalamin biosynthesis, cobyrinate a,c-diamide => cobalamin (module M00122, complete in this genome)]
Step 1: Cob(II)yrinate a,c diamide => Adenosyl cobyrinate a,c diamide. 2 ATP + 2 Cob(II)yrinate a,c diamide + [Reduced NADPH---hemoprotein reductase] <=> 2 Triphosphate + 2 Adenosyl cobyrinate a,c diamide + [Oxidized NADPH---hemoprotein reductase] (R12184, EC 2.5.1.17). Catalysed by cob(I)alamin adenosyltransferase: btuR (ROD_17341).
Step 2: Adenosyl cobyrinate a,c diamide => Adenosyl cobyrinate hexaamide. Adenosyl cobyrinate a,c diamide + 4 L-Glutamine + 4 ATP + 4 H2O <=> Adenosyl cobyrinate hexaamide + 4 L-Glutamate + 4 Orthophosphate + 4 ADP (R05225, EC 6.3.5.10). Catalysed by adenosylcobyric acid synthase: cobQ (ROD_21041).
Step 3: Adenosyl cobyrinate hexaamide => Adenosyl cobinamide. ATP + Adenosyl cobyrinate hexaamide + (R)-1-Aminopropan-2-ol <=> ADP + Orthophosphate + Adenosyl cobinamide (R07302, EC 6.3.1.10). Catalysed by adenosylcobinamide-phosphate synthase: cbiB (ROD_21191).
Step 4: Adenosyl cobinamide => Adenosyl cobinamide phosphate. Adenosyl cobinamide + ATP <=> Adenosyl cobinamide phosphate + ADP (R05221, EC 2.7.1.156). Catalysed by adenosylcobinamide kinase / adenosylcobinamide-phosphate guanylyltransferase: cobU (ROD_21031). Alternatively: Adenosyl cobinamide + GTP <=> Adenosyl cobinamide phosphate + GDP (R06558, EC 2.7.1.156). Catalysed by adenosylcobinamide kinase / adenosylcobinamide-phosphate guanylyltransferase: cobU.
- Alternative to steps 3-4: Adenosyl cobyrinate hexaamide => Adenosyl cobinamide phosphate. Adenosyl cobyrinate hexaamide + D-1-Aminopropan-2-ol O-phosphate + ATP <=> Adenosyl cobinamide phosphate + ADP + Orthophosphate (R06529, EC 6.3.1.10). Catalysed by adenosylcobinamide-phosphate synthase: cbiB.
Step 5: Adenosyl cobinamide phosphate => Adenosine-GDP-cobinamide. Adenosyl cobinamide phosphate + GTP <=> Adenosine-GDP-cobinamide + Diphosphate (R05222, EC 2.7.7.62). Catalysed by adenosylcobinamide kinase / adenosylcobinamide-phosphate guanylyltransferase: cobU.
Step 6: New starting compound: Dimethylbenzimidazole => N1-(5-Phospho-alpha-D-ribosyl)-5,6-dimethylbenzimidazole. Nicotinate D-ribonucleotide + Dimethylbenzimidazole <=> Nicotinate + N1-(5-Phospho-alpha-D-ribosyl)-5,6-dimethylbenzimidazole + H+ (R04148, EC 2.4.2.21). Catalysed by nicotinate-nucleotide--dimethylbenzimidazole phosphoribosyltransferase: cobT (ROD_21011).
Step 7: N1-(5-Phospho-alpha-D-ribosyl)-5,6-dimethylbenzimidazole => alpha-Ribazole. N1-(5-Phospho-alpha-D-ribosyl)-5,6-dimethylbenzimidazole + H2O <=> alpha-Ribazole + Orthophosphate (R04594, EC 3.1.3.73). Catalysed by alpha-ribazole phosphatase: cobC (ROD_06571).
Step 8: Adenosine-GDP-cobinamide + alpha-Ribazole => Cobamide coenzyme. Cobamide coenzyme + GMP <=> Adenosine-GDP-cobinamide + alpha-Ribazole (R05223, EC 2.7.8.26). Catalysed by adenosylcobinamide-GDP ribazoletransferase: cobS (ROD_21021).

[Pimeloyl-ACP biosynthesis, BioC-BioH pathway, malonyl-ACP => pimeloyl-ACP (module M00572, complete in this genome)]
Step 1: Malonyl-[acyl-carrier protein] => Malonyl-[acp] methyl ester. S-Adenosyl-L-methionine + Malonyl-[acyl-carrier protein] <=> S-Adenosyl-L-homocysteine + Malonyl-[acp] methyl ester (R09543, EC 2.1.1.197). Catalysed by malonyl-CoA O-methyltransferase: bioC (ROD_07781).
Step 2: Malonyl-[acp] methyl ester => 3-Ketoglutaryl-[acp] methyl ester. Malonyl-[acp] methyl ester + Malonyl-[acyl-carrier protein] <=> 3-Ketoglutaryl-[acp] methyl ester + CO2 + Acyl-carrier protein (R10115, EC 2.3.1.179, 2.3.1.41). Catalysed by 3-oxoacyl-[acyl-carrier-protein] synthase I: fabB (ROD_27351), ROD_43281; 3-oxoacyl-[acyl-carrier-protein] synthase II: fabF (ROD_11571), ROD_35111, ROD_43251.
Step 3: 3-Ketoglutaryl-[acp] methyl ester => 3-Hydroxyglutaryl-[acp] methyl ester. 3-Ketoglutaryl-[acp] methyl ester + NADPH + H+ <=> 3-Hydroxyglutaryl-[acp] methyl ester + NADP+ (R10116, EC 1.1.1.100). Catalysed by 3-oxoacyl-[acyl-carrier protein] reductase: fabG (ROD_11551), ROD_35141, ROD_43261.
Step 4: 3-Hydroxyglutaryl-[acp] methyl ester => Enoylglutaryl-[acp] methyl ester. 3-Hydroxyglutaryl-[acp] methyl ester <=> Enoylglutaryl-[acp] methyl ester + H2O (R10117, EC 4.2.1.59). Catalysed by 3-hydroxyacyl-[acyl-carrier-protein] dehydratase: fabZ (ROD_01831).
Step 5: Enoylglutaryl-[acp] methyl ester => Glutaryl-[acp] methyl ester. Enoylglutaryl-[acp] methyl ester + NADPH + H+ <=> Glutaryl-[acp] methyl ester + NADP+ (R10118, EC 1.3.1.10). Catalysed by enoyl-[acyl-carrier protein] reductase I: fabI (ROD_17111).
Step 6: Glutaryl-[acp] methyl ester => 3-Ketopimeloyl-[acp] methyl ester. Glutaryl-[acp] methyl ester + Malonyl-[acyl-carrier protein] <=> 3-Ketopimeloyl-[acp] methyl ester + CO2 + Acyl-carrier protein (R10119, EC 2.3.1.179, 2.3.1.41). Catalysed by 3-oxoacyl-[acyl-carrier-protein] synthase I: fabB, ROD_43281; 3-oxoacyl-[acyl-carrier-protein] synthase II: fabF, ROD_35111, ROD_43251.
Step 7: 3-Ketopimeloyl-[acp] methyl ester => 3-Hydroxypimeloyl-[acp] methyl ester. 3-Ketopimeloyl-[acp] methyl ester + NADPH + H+ <=> 3-Hydroxypimeloyl-[acp] methyl ester + NADP+ (R10120, EC 1.1.1.100). Catalysed by 3-oxoacyl-[acyl-carrier protein] reductase: fabG, ROD_35141, ROD_43261.
Step 8: 3-Hydroxypimeloyl-[acp] methyl ester => Enoylpimeloyl-[acp] methyl ester. 3-Hydroxypimeloyl-[acp] methyl ester <=> Enoylpimeloyl-[acp] methyl ester + H2O (R10121, EC 4.2.1.59). Catalysed by 3-hydroxyacyl-[acyl-carrier-protein] dehydratase: fabZ.
Step 9: Enoylpimeloyl-[acp] methyl ester => Pimeloyl-[acyl-carrier protein] methyl ester. Enoylpimeloyl-[acp] methyl ester + NADPH + H+ <=> Pimeloyl-[acyl-carrier protein] methyl ester + NADP+ (R10122, EC 1.3.1.10). Catalysed by enoyl-[acyl-carrier protein] reductase I: fabI.
Step 10: Pimeloyl-[acyl-carrier protein] methyl ester => Pimeloyl-[acyl-carrier protein]. Pimeloyl-[acyl-carrier protein] methyl ester + H2O <=> Pimeloyl-[acyl-carrier protein] + Methanol (R09725, EC 3.1.1.85). Catalysed by pimeloyl-[acyl-carrier protein] methyl ester esterase: bioH (ROD_44111).

[Riboflavin biosynthesis, plants and bacteria, GTP => riboflavin/FMN/FAD (module M00125, complete in this genome)]
Step 1: GTP => 2,5-Diamino-6-(5-phospho-D-ribosylamino)pyrimidin-4(3H)-one. GTP + 4 H2O <=> Formate + 2,5-Diamino-6-(5-phospho-D-ribosylamino)pyrimidin-4(3H)-one + 2 Orthophosphate (R00425, EC 3.5.4.25). Catalysed by GTP cyclohydrolase II: ribA (ROD_17231).
Step 2: 2,5-Diamino-6-(5-phospho-D-ribosylamino)pyrimidin-4(3H)-one => 5-Amino-6-(5'-phosphoribosylamino)uracil. 2,5-Diamino-6-(5-phospho-D-ribosylamino)pyrimidin-4(3H)-one + H2O <=> 5-Amino-6-(5'-phosphoribosylamino)uracil + Ammonia (R03459, EC 3.5.4.26). Catalysed by diaminohydroxyphosphoribosylaminopyrimidine deaminase / 5-amino-6-(5-phosphoribosylamino)uracil reductase: ribD (ROD_04631).
Step 3: 5-Amino-6-(5'-phosphoribosylamino)uracil => 5-Amino-6-(5'-phospho-D-ribitylamino)uracil. 5-Amino-6-(5'-phospho-D-ribitylamino)uracil + NADP+ <=> 5-Amino-6-(5'-phosphoribosylamino)uracil + NADPH + H+ (R03458, EC 1.1.1.193). Catalysed by diaminohydroxyphosphoribosylaminopyrimidine deaminase / 5-amino-6-(5-phosphoribosylamino)uracil reductase: ribD.
Step 4: 5-Amino-6-(5'-phospho-D-ribitylamino)uracil => 5-Amino-6-(1-D-ribitylamino)uracil. 5-Amino-6-(5'-phospho-D-ribitylamino)uracil + H2O <=> 5-Amino-6-(1-D-ribitylamino)uracil + Orthophosphate (R07280, EC 3.1.3.104). Catalysed by FMN hydrolase / 5-amino-6-(5-phospho-D-ribitylamino)uracil phosphatase: ROD_08501; FMN hydrolase / 5-amino-6-(5-phospho-D-ribitylamino)uracil phosphatase: ROD_39391.
Step 5: New starting compound: D-Ribulose 5-phosphate => L-3,4-Dihydroxybutan-2-one 4-phosphate. D-Ribulose 5-phosphate <=> L-3,4-Dihydroxybutan-2-one 4-phosphate + Formate (R07281, EC 4.1.99.12). Catalysed by 3,4-dihydroxy 2-butanone 4-phosphate synthase: ribB (ROD_35901).
Step 6: 5-Amino-6-(1-D-ribitylamino)uracil + L-3,4-Dihydroxybutan-2-one 4-phosphate => 6,7-Dimethyl-8-(D-ribityl)lumazine. 5-Amino-6-(1-D-ribitylamino)uracil + L-3,4-Dihydroxybutan-2-one 4-phosphate <=> 6,7-Dimethyl-8-(D-ribityl)lumazine + 2 H2O + Orthophosphate (R04457, EC 2.5.1.78). Catalysed by 6,7-dimethyl-8-ribityllumazine synthase: ribH (ROD_04641).
Step 7: 6,7-Dimethyl-8-(D-ribityl)lumazine => Riboflavin. 2 6,7-Dimethyl-8-(D-ribityl)lumazine <=> Riboflavin + 5-Amino-6-(1-D-ribitylamino)uracil (R00066, EC 2.5.1.9). Catalysed by riboflavin synthase: ribE (ROD_14071).
Step 8: Riboflavin => FMN. ATP + Riboflavin <=> ADP + FMN (R00549, EC 2.7.1.26). Catalysed by riboflavin kinase / FMN adenylyltransferase: ribF (ROD_00221).
Step 9: FMN => FAD. ATP + FMN <=> Diphosphate + FAD (R00161, EC 2.7.7.2). Catalysed by riboflavin kinase / FMN adenylyltransferase: ribF.

[Menaquinone biosynthesis, chorismate (+ polyprenyl-PP) => menaquinol (module M00116, complete in this genome)]
Step 1: Chorismate <=> Isochorismate (R01717, EC 5.4.4.2). Catalysed by menaquinone-specific isochorismate synthase: menF (ROD_26721).
Step 2: Isochorismate => 2-Succinyl-5-enolpyruvyl-6-hydroxy-3-cyclohexene-1-carboxylate. Isochorismate + 2-Oxoglutarate <=> 2-Succinyl-5-enolpyruvyl-6-hydroxy-3-cyclohexene-1-carboxylate + CO2 (R08165, EC 2.2.1.9). Catalysed by 2-succinyl-5-enolpyruvyl-6-hydroxy-3-cyclohexene-1-carboxylate synthase: menD (ROD_26711).
Step 3: 2-Succinyl-5-enolpyruvyl-6-hydroxy-3-cyclohexene-1-carboxylate => (1R,6R)-6-Hydroxy-2-succinylcyclohexa-2,4-diene-1-carboxylate. 2-Succinyl-5-enolpyruvyl-6-hydroxy-3-cyclohexene-1-carboxylate <=> (1R,6R)-6-Hydroxy-2-succinylcyclohexa-2,4-diene-1-carboxylate + Pyruvate (R08166, EC 4.2.99.20). Catalysed by 2-succinyl-6-hydroxy-2,4-cyclohexadiene-1-carboxylate synthase: ROD_26701.
Step 4: (1R,6R)-6-Hydroxy-2-succinylcyclohexa-2,4-diene-1-carboxylate => 2-Succinylbenzoate. 2-Succinylbenzoate + H2O <=> (1R,6R)-6-Hydroxy-2-succinylcyclohexa-2,4-diene-1-carboxylate (R04031, EC 4.2.1.113). Catalysed by o-succinylbenzoate synthase: menC (ROD_26681).
Step 5: 2-Succinylbenzoate => 2-Succinylbenzoyl-CoA. ATP + 2-Succinylbenzoate + CoA <=> AMP + Diphosphate + 2-Succinylbenzoyl-CoA (R04030, EC 6.2.1.26). Catalysed by o-succinylbenzoate---CoA ligase: menE (ROD_26671).
Step 6: 2-Succinylbenzoyl-CoA => 1,4-Dihydroxy-2-naphthoyl-CoA. 2-Succinylbenzoyl-CoA <=> 1,4-Dihydroxy-2-naphthoyl-CoA + H2O (R07263, EC 4.1.3.36). Catalysed by naphthoate synthase: menB (ROD_26691).
Step 7: 1,4-Dihydroxy-2-naphthoyl-CoA => 1,4-Dihydroxy-2-naphthoate. 1,4-Dihydroxy-2-naphthoyl-CoA + H2O <=> 1,4-Dihydroxy-2-naphthoate + CoA (R07262, EC 3.1.2.28). Catalysed by 1,4-dihydroxy-2-naphthoyl-CoA hydrolase: ROD_13641.
Step 8: 1,4-Dihydroxy-2-naphthoate + all-trans-Polyprenyl diphosphate => Demethylmenaquinol. all-trans-Polyprenyl diphosphate + 1,4-Dihydroxy-2-naphthoate <=> Demethylmenaquinol + Diphosphate + CO2 (R10757, EC 2.5.1.74). Catalysed by 1,4-dihydroxy-2-naphthoate polyprenyltransferase: menA (ROD_38161).
Step 9: Demethylmenaquinol => Menaquinol. Demethylmenaquinol + S-Adenosyl-L-methionine <=> Menaquinol + S-Adenosyl-L-homocysteine (R09736, EC 2.1.1.163). Catalysed by demethylmenaquinone methyltransferase / 2-methoxy-6-polyprenyl-1,4-benzoquinol methylase: ubiE (ROD_39211).

[Ubiquinone biosynthesis, prokaryotes, chorismate (+ polyprenyl-PP) => ubiquinol (module M00117, complete in this genome)]
Step 1: Chorismate <=> 4-Hydroxybenzoate. 4-Hydroxybenzoate + Pyruvate <=> Chorismate (R01302, EC 4.1.3.40). Catalysed by chorismate lyase: ubiC (ROD_37071).
Step 2: 4-Hydroxybenzoate + all-trans-Polyprenyl diphosphate => 4-Hydroxy-3-polyprenylbenzoate. all-trans-Polyprenyl diphosphate + 4-Hydroxybenzoate <=> 4-Hydroxy-3-polyprenylbenzoate + Diphosphate (R05000, EC 2.5.1.39). Catalysed by 4-hydroxybenzoate polyprenyltransferase: ubiA (ROD_37061).
Step 3: 4-Hydroxy-3-polyprenylbenzoate => 2-Polyprenylphenol. 2-Polyprenylphenol + CO2 <=> 4-Hydroxy-3-polyprenylbenzoate (R04985, EC 4.1.1.98). Catalysed by 4-hydroxy-3-polyprenylbenzoate decarboxylase: ubiD (ROD_39131); flavin prenyltransferase: ubiX (ROD_27191), ROD_30701.
Step 4: 2-Polyprenylphenol => 2-Polyprenyl-6-hydroxyphenol. 2-Polyprenylphenol + NADPH + H+ + Oxygen <=> 2-Polyprenyl-6-hydroxyphenol + NADP+ + H2O (R08768, EC 1.14.13.240). Catalysed by 2-polyprenylphenol 6-hydroxylase: visC (ROD_49271).
Step 5: 2-Polyprenyl-6-hydroxyphenol => 2-Polyprenyl-6-methoxyphenol. 2-Polyprenyl-6-hydroxyphenol + S-Adenosyl-L-methionine <=> 2-Polyprenyl-6-methoxyphenol + S-Adenosyl-L-homocysteine (R08769, EC 2.1.1.222). Catalysed by 2-polyprenyl-6-hydroxyphenyl methylase / 3-demethylubiquinone-9 3-methyltransferase: ubiG (ROD_23541).
Step 6: 2-Polyprenyl-6-methoxyphenol => 2-Methoxy-6-all-trans-polyprenyl-1,4-benzoquinol. 2-Polyprenyl-6-methoxyphenol + Oxygen <=> 2-Methoxy-6-all-trans-polyprenyl-1,4-benzoquinol + H2O (R12658, EC 1.14.13.-). Catalysed by 2-octaprenyl-6-methoxyphenol hydroxylase: ubiH (ROD_49261).
Step 7: 2-Methoxy-6-all-trans-polyprenyl-1,4-benzoquinol => 5-Methoxy-2-methyl-3-(all-trans-polyprenyl)benzene-1,4-diol. S-Adenosyl-L-methionine + 2-Methoxy-6-all-trans-polyprenyl-1,4-benzoquinol <=> S-Adenosyl-L-homocysteine + 5-Methoxy-2-methyl-3-(all-trans-polyprenyl)benzene-1,4-diol (R09737, EC 2.1.1.201). Catalysed by demethylmenaquinone methyltransferase / 2-methoxy-6-polyprenyl-1,4-benzoquinol methylase: ubiE.
Step 8: 5-Methoxy-2-methyl-3-(all-trans-polyprenyl)benzene-1,4-diol => 3-Demethylubiquinol. 5-Methoxy-2-methyl-3-(all-trans-polyprenyl)benzene-1,4-diol + Reduced acceptor + Oxygen <=> 3-Demethylubiquinol + Acceptor + H2O (R12067, EC 1.14.99.60). Catalysed by 3-demethoxyubiquinol 3-hydroxylase: ubiF (ROD_06751).
Step 9: 3-Demethylubiquinol => Ubiquinol. S-Adenosyl-L-methionine + 3-Demethylubiquinol <=> S-Adenosyl-L-homocysteine + Ubiquinol (R12657, EC 2.1.1.64). Catalysed by 2-polyprenyl-6-hydroxyphenyl methylase / 3-demethylubiquinone-9 3-methyltransferase: ubiG.

[Tetrahydrofolate biosynthesis, GTP => THF (module M00126, complete in this genome)]
Step 1: GTP => Formamidopyrimidine nucleoside triphosphate. GTP + H2O <=> Formamidopyrimidine nucleoside triphosphate (R00428, EC 3.5.4.16). Catalysed by GTP cyclohydrolase IA: folE (ROD_22811).
Step 2: Formamidopyrimidine nucleoside triphosphate => 2,5-Diaminopyrimidine nucleoside triphosphate. Formamidopyrimidine nucleoside triphosphate + H2O <=> 2,5-Diaminopyrimidine nucleoside triphosphate + Formate (R05046, EC 3.5.4.16). Catalysed by GTP cyclohydrolase IA: folE.
Step 3: 2,5-Diaminopyrimidine nucleoside triphosphate <=> 2,5-Diamino-6-(5'-triphosphoryl-3',4'-trihydroxy-2'-oxopentyl)-amino-4-oxopyrimidine (R05048, EC 3.5.4.16). Catalysed by GTP cyclohydrolase IA: folE.
Step 4: 2,5-Diamino-6-(5'-triphosphoryl-3',4'-trihydroxy-2'-oxopentyl)-amino-4-oxopyrimidine => 7,8-Dihydroneopterin 3'-triphosphate. 7,8-Dihydroneopterin 3'-triphosphate + H2O <=> 2,5-Diamino-6-(5'-triphosphoryl-3',4'-trihydroxy-2'-oxopentyl)-amino-4-oxopyrimidine (R04639, EC 3.5.4.16). Catalysed by GTP cyclohydrolase IA: folE.
Step 5: 7,8-Dihydroneopterin 3'-triphosphate => Dihydroneopterin phosphate. 7,8-Dihydroneopterin 3'-triphosphate + H2O <=> Dihydroneopterin phosphate + Diphosphate (R04638, EC 3.6.1.67). Catalysed by dihydroneopterin triphosphate diphosphatase: nudB (ROD_19061).
Step 6: Dihydroneopterin phosphate => 7,8-Dihydroneopterin. Reaction R04621. No gene is listed for this step.
- Alternative to steps 5-6: 7,8-Dihydroneopterin 3'-triphosphate => 7,8-Dihydroneopterin. 7,8-Dihydroneopterin 3'-triphosphate + 3 H2O <=> 7,8-Dihydroneopterin + 3 Orthophosphate (R04620, EC 3.1.3.1). Catalysed by alkaline phosphatase: phoA (ROD_04271).
Step 7: 7,8-Dihydroneopterin => 6-(Hydroxymethyl)-7,8-dihydropterin. 7,8-Dihydroneopterin <=> Glycolaldehyde + 6-(Hydroxymethyl)-7,8-dihydropterin (R03504, EC 4.1.2.25). Catalysed by 7,8-dihydroneopterin aldolase/epimerase/oxygenase: ROD_36031.
Step 8: 6-(Hydroxymethyl)-7,8-dihydropterin => 6-Hydroxymethyl-7,8-dihydropterin diphosphate. ATP + 6-(Hydroxymethyl)-7,8-dihydropterin <=> AMP + 6-Hydroxymethyl-7,8-dihydropterin diphosphate (R03503, EC 2.7.6.3). Catalysed by 2-amino-4-hydroxy-6-hydroxymethyldihydropteridine diphosphokinase: folK (ROD_01461).
Step 9: From the product of step 7: 6-(Hydroxymethyl)-7,8-dihydropterin => Dihydropteroate. 6-(Hydroxymethyl)-7,8-dihydropterin + 4-Aminobenzoate <=> Dihydropteroate + H2O (R03066, EC 2.5.1.15). Catalysed by dihydropteroate synthase: folP (ROD_46441).
Step 10: From the product of step 8: 6-Hydroxymethyl-7,8-dihydropterin diphosphate => Dihydropteroate. 6-Hydroxymethyl-7,8-dihydropterin diphosphate + 4-Aminobenzoate <=> Diphosphate + Dihydropteroate (R03067, EC 2.5.1.15). Catalysed by dihydropteroate synthase: folP.
Step 11: Dihydropteroate => Dihydrofolate. ATP + Dihydropteroate + L-Glutamate <=> ADP + Orthophosphate + Dihydrofolate (R02237, EC 6.3.2.12, 6.3.2.17). Catalysed by dihydrofolate synthase / folylpolyglutamate synthase: folC (ROD_27271).
Step 12: Dihydrofolate <=> Tetrahydrofolate. Tetrahydrofolate + NAD+ <=> Dihydrofolate + NADH + H+ (R00936, EC 1.5.1.3). Catalysed by dihydrofolate reductase: folA (ROD_00551). Alternatively: Tetrahydrofolate + NADP+ <=> Dihydrofolate + NADPH + H+ (R00939, EC 1.5.1.3). Catalysed by dihydrofolate reductase: folA.

[Thiamine biosynthesis, prokaryotes, AIR (+ DXP/tyrosine) => TMP/TPP (module M00127, complete in this genome)]
Step 1: Sulfur-carrier protein => Adenylyl-[sulfur-carrier protein]. Sulfur-carrier protein + ATP <=> Adenylyl-[sulfur-carrier protein] + Diphosphate (R07459, EC 2.7.7.73). Catalysed by sulfur carrier protein ThiS adenylyltransferase: thiF (ROD_37601).
Step 2: Adenylyl-[sulfur-carrier protein] => Thiocarboxy-[sulfur-carrier protein]. [Enzyme]-S-sulfanylcysteine + Adenylyl-[sulfur-carrier protein] + Reduced acceptor <=> AMP + Thiocarboxy-[sulfur-carrier protein] + [Enzyme]-cysteine + Acceptor (R07461, EC 2.8.1.4). Catalysed by tRNA uracil 4-sulfurtransferase: ROD_04721.
Step 3: New starting compound: L-Tyrosine => Iminoglycine. L-Tyrosine + S-Adenosyl-L-methionine + Reduced acceptor <=> Iminoglycine + 4-Cresol + 5'-Deoxyadenosine + L-Methionine + Acceptor (R10246, EC 4.1.99.19). Catalysed by 2-iminoacetate synthase: thiH (ROD_37631).
Step 4: 1-Deoxy-D-xylulose 5-phosphate + Iminoglycine + Thiocarboxy-[sulfur-carrier protein] => 2-[(2R,5Z)-2-Carboxy-4-methylthiazol-5(2H)-ylidene]ethyl phosphate. 1-Deoxy-D-xylulose 5-phosphate + Iminoglycine + Thiocarboxy-[sulfur-carrier protein] <=> 2-[(2R,5Z)-2-Carboxy-4-methylthiazol-5(2H)-ylidene]ethyl phosphate + Sulfur-carrier protein + 2 H2O (R10247, EC 2.8.1.10). Catalysed by thiazole synthase: thiG (ROD_37621).
Step 5: 2-[(2R,5Z)-2-Carboxy-4-methylthiazol-5(2H)-ylidene]ethyl phosphate => 2-(2-Carboxy-4-methylthiazol-5-yl)ethyl phosphate. Reaction R09977. No gene is listed for this step.
Step 6: New starting compound: Aminoimidazole ribotide => 4-Amino-2-methyl-5-(phosphooxymethyl)pyrimidine. Aminoimidazole ribotide + S-Adenosyl-L-methionine <=> 4-Amino-2-methyl-5-(phosphooxymethyl)pyrimidine + 5'-Deoxyadenosine + L-Methionine + Formate + CO (R03472, EC 4.1.99.17). Catalysed by phosphomethylpyrimidine synthase: thiC (ROD_37581).
Step 7: 4-Amino-2-methyl-5-(phosphooxymethyl)pyrimidine => 4-Amino-5-hydroxymethyl-2-methylpyrimidine diphosphate. ATP + 4-Amino-2-methyl-5-(phosphooxymethyl)pyrimidine <=> ADP + 4-Amino-5-hydroxymethyl-2-methylpyrimidine diphosphate (R04509, EC 2.7.4.7). Catalysed by hydroxymethylpyrimidine/phosphomethylpyrimidine kinase: thiD (ROD_22271).
Step 8: 4-Amino-5-hydroxymethyl-2-methylpyrimidine diphosphate + 2-(2-Carboxy-4-methylthiazol-5-yl)ethyl phosphate => Thiamin monophosphate. 4-Amino-5-hydroxymethyl-2-methylpyrimidine diphosphate + 2-(2-Carboxy-4-methylthiazol-5-yl)ethyl phosphate <=> Thiamin monophosphate + Diphosphate + CO2 (R10712, EC 2.5.1.3). Catalysed by thiamine-phosphate pyrophosphorylase: thiE (ROD_37591).
Step 9: Thiamin monophosphate => Thiamin diphosphate. ATP + Thiamin monophosphate <=> ADP + Thiamin diphosphate (R00617, EC 2.7.4.16). Catalysed by thiamine-monophosphate kinase: thiL (ROD_04661).

[Siroheme biosynthesis, glutamyl-tRNA => siroheme (module M00846, complete in this genome)]
Step 1: L-Glutamyl-tRNA(Glu) => (S)-4-Amino-5-oxopentanoate. Reaction R04109 (hemA), as in step 2 of module M00121.
Step 2: (S)-4-Amino-5-oxopentanoate => 5-Aminolevulinate. Reaction R02272 (hemL), as in step 3 of module M00121.
Step 3: 5-Aminolevulinate => Porphobilinogen. Reaction R00036 (hemB), as in step 4 of module M00121.
Step 4: Porphobilinogen => Hydroxymethylbilane. Reaction R00084 (hemC), as in step 5 of module M00121.
Step 5: Hydroxymethylbilane => Uroporphyrinogen III. Reaction R03165 (hemD), as in step 6 of module M00121.
Step 6: Uroporphyrinogen III => Precorrin 2. 2 S-Adenosyl-L-methionine + Uroporphyrinogen III <=> 2 S-Adenosyl-L-homocysteine + Precorrin 2 (R03194, EC 2.1.1.107). Catalysed by uroporphyrin-III C-methyltransferase / precorrin-2 dehydrogenase / sirohydrochlorin ferrochelatase: cysG (ROD_44411); uroporphyrin-III C-methyltransferase: hemX (ROD_39481).
Step 7: Precorrin 2 => Sirohydrochlorin. Precorrin 2 + NAD+ <=> Sirohydrochlorin + NADH + H+ (R03947, EC 1.3.1.76). Catalysed by uroporphyrin-III C-methyltransferase / precorrin-2 dehydrogenase / sirohydrochlorin ferrochelatase: cysG.
Step 8: Sirohydrochlorin => Siroheme. Siroheme + 2 H+ <=> Fe2+ + Sirohydrochlorin (R02864, EC 4.99.1.4). Catalysed by uroporphyrin-III C-methyltransferase / precorrin-2 dehydrogenase / sirohydrochlorin ferrochelatase: cysG.

[Ubiquinone biosynthesis, O2-independent, prokaryotes, chorismate (+ polyprenyl-PP) => ubiquinol (module M00989, complete in this genome)]
Step 1: Chorismate <=> 4-Hydroxybenzoate. Reaction R01302 (ubiC), as in step 1 of module M00117.
Step 2: 4-Hydroxybenzoate + all-trans-Polyprenyl diphosphate => 4-Hydroxy-3-polyprenylbenzoate. Reaction R05000 (ubiA), as in step 2 of module M00117.
Step 3: 4-Hydroxy-3-polyprenylbenzoate => 2-Polyprenylphenol. Reaction R04985 (ubiD, ubiX, ROD_30701), as in step 3 of module M00117.
Step 4: 2-Polyprenylphenol => 2-Polyprenyl-6-hydroxyphenol. 2-Polyprenylphenol + Prephenate + Acceptor <=> 2-Polyprenyl-6-hydroxyphenol + Phenylpyruvate + CO2 + Reduced acceptor (R13439, EC 1.97.1.15). Catalysed by 2-(all-trans-polyprenyl)phenol 6-hydroxylase (prephenate) UbiU: ROD_46741; 2-(all-trans-polyprenyl)phenol 6-hydroxylase (prephenate) UbiV: ROD_46731.
Step 5: 2-Polyprenyl-6-hydroxyphenol => 2-Polyprenyl-6-methoxyphenol. Reaction R08769 (ubiG), as in step 5 of module M00117.
Step 6: 2-Polyprenyl-6-methoxyphenol => 2-Methoxy-6-all-trans-polyprenyl-1,4-benzoquinol. 2-Polyprenyl-6-methoxyphenol + Prephenate + Acceptor <=> 2-Methoxy-6-all-trans-polyprenyl-1,4-benzoquinol + Phenylpyruvate + CO2 + Reduced acceptor (R13440, EC 1.97.1.15). Catalysed by 2-(all-trans-polyprenyl)phenol 6-hydroxylase (prephenate) UbiU: ROD_46741; 2-(all-trans-polyprenyl)phenol 6-hydroxylase (prephenate) UbiV: ROD_46731.
Step 7: 2-Methoxy-6-all-trans-polyprenyl-1,4-benzoquinol => 5-Methoxy-2-methyl-3-(all-trans-polyprenyl)benzene-1,4-diol. Reaction R09737 (ubiE), as in step 7 of module M00117.
Step 8: 5-Methoxy-2-methyl-3-(all-trans-polyprenyl)benzene-1,4-diol => 3-Demethylubiquinol. 5-Methoxy-2-methyl-3-(all-trans-polyprenyl)benzene-1,4-diol + Prephenate + Acceptor <=> 3-Demethylubiquinol + Phenylpyruvate + CO2 + Reduced acceptor (R13441, EC 1.97.1.15). Catalysed by 2-(all-trans-polyprenyl)phenol 6-hydroxylase (prephenate) UbiU: ROD_46741; 2-(all-trans-polyprenyl)phenol 6-hydroxylase (prephenate) UbiV: ROD_46731.
Step 9: 3-Demethylubiquinol => Ubiquinol. Reaction R12657 (ubiG), as in step 9 of module M00117.

[Pyridoxal phosphate biosynthesis, erythrose-4P => pyridoxal-P (module M00124, complete in this genome)]
Step 1: D-Erythrose 4-phosphate <=> 4-Phospho-D-erythronate. D-Erythrose 4-phosphate + NAD+ + H2O <=> 4-Phospho-D-erythronate + NADH + H+ (R01825, EC 1.2.1.72). Catalysed by D-erythrose 4-phosphate dehydrogenase: epd (ROD_50661).
